# Cardiolipin Biosynthesis CL(22:6(4Z,7Z,10Z,13Z,16Z,19Z)/22:5(4Z,7Z,10Z,13Z,16Z)/22:5(4Z,7Z,10Z,13Z,16Z)/22:5(4Z,7Z,10Z,13Z,16Z)) (SMP0254593)

Organism: Homo sapiens
Category: Metabolite Pathway / Metabolic

## Reactions among these elements
1. Dihydroxyacetone phosphate + NADH => Glycerol 3-phosphate + NAD; catalysed by Glycerol-3-phosphate dehydrogenase [NAD(+)], cytoplasmic (GPD1)
2. Docosahexaenoyl-CoA + Glycerol 3-phosphate => Coenzyme A + LysoPA(22:6(4Z,7Z,10Z,13Z,16Z,19Z)/0:0); catalysed by Glycerol-3-phosphate acyltransferase (GPAM)
3. LysoPA(22:6(4Z,7Z,10Z,13Z,16Z,19Z)/0:0) + Osbondoyl-CoA => PA(22:6(4Z,7Z,10Z,13Z,16Z,19Z)/22:5(4Z,7Z,10Z,13Z,16Z)) + Coenzyme A; catalysed by 1-Acyl-sn-glycerol-3-phosphate acyltransferase epsilon (AGPAT5)
4. Cytidine triphosphate + PA(22:6(4Z,7Z,10Z,13Z,16Z,19Z)/22:5(4Z,7Z,10Z,13Z,16Z)) => Pyrophosphate + CDP-DG(22:6(4Z,7Z,10Z,13Z,16Z,19Z)/22:5(4Z,7Z,10Z,13Z,16Z)); catalysed by Phosphatidate cytidylyltransferase 2 (CDS2)
5. CDP-DG(22:6(4Z,7Z,10Z,13Z,16Z,19Z)/22:5(4Z,7Z,10Z,13Z,16Z)) + Glycerol 3-phosphate => PGP(22:6(4Z,7Z,10Z,13Z,16Z,19Z)/22:5(4Z,7Z,10Z,13Z,16Z)) + Cytidine monophosphate; catalysed by CDP-diacylglycerol--glycerol-3-phosphate 3-phosphatidyltransferase, mitochondrial (PGS1)

## Proteins
Glycerol-3-phosphate dehydrogenase [NAD(+)], cytoplasmic (GPD1, P21695); 1-Acyl-sn-glycerol-3-phosphate acyltransferase epsilon (AGPAT5, Q9NUQ2); Phosphatidate cytidylyltransferase 2 (CDS2, O95674); CDP-diacylglycerol--glycerol-3-phosphate 3-phosphatidyltransferase, mitochondrial (PGS1, Q32NB8); Phosphatidylglycerophosphatase and protein-tyrosine phosphatase 1 (PTPMT1, Q8WUK0); Cardiolipin synthase (CRLS1, Q9UJA2); Glycerol-3-phosphate acyltransferase

## Genes in the diagram
GPAM

## Metabolites
CDP-DG(22:5(4Z,7Z,10Z,13Z,16Z)/22:5(4Z,7Z,10Z,13Z,16Z)); CDP-DG(22:6(4Z,7Z,10Z,13Z,16Z,19Z)/22:5(4Z,7Z,10Z,13Z,16Z)); Coenzyme A; Cytidine monophosphate; Cytidine triphosphate; Dihydroxyacetone phosphate; Docosahexaenoyl-CoA; Glycerol 3-phosphate; Hydrogen Ion; LysoPA(22:6(4Z,7Z,10Z,13Z,16Z,19Z)/0:0); NAD; NADH; Osbondoyl-CoA; PA(22:6(4Z,7Z,10Z,13Z,16Z,19Z)/22:5(4Z,7Z,10Z,13Z,16Z)); PG(16:0/16:0); PGP(22:6(4Z,7Z,10Z,13Z,16Z,19Z)/22:5(4Z,7Z,10Z,13Z,16Z)); Phosphate; Pyrophosphate; Water

## Summary
Cardiolipin (CL) is an important component of the inner mitochondrial membrane where it constitutes about 20% of the total lipid composition. It is essential for the optimal function of numerous enzymes that are involved in mitochondrial energy metabolism (Wikipedia). Cardiolipin biosynthesis occurs mainly in the mitochondria, but there also exists an alternative synthesis route for CDP-diacylglycerol that takes place in the endoplasmic reticulum. This second route may supplement this pathway. All membrane-localized enzymes are coloured dark green in the image. First, dihydroxyacetone phosphate (or glycerone phosphate) from glycolysis is used by the cytosolic enzyme glycerol-3-phosphate dehydrogenase [NAD(+)] to synthesize sn-glycerol 3-phosphate. Second, the mitochondrial outer membrane enzyme glycerol-3-phosphate acyltransferase esterifies an acyl-group to the sn-1 position of sn-glycerol 3-phosphate to form 1-acyl-sn-glycerol 3-phosphate (lysophosphatidic acid or LPA). Third, the enzyme 1-acyl-sn-glycerol-3-phosphate acyltransferase converts LPA into phosphatidic acid (PA or 1,2-diacyl-sn-glycerol 3-phosphate) by esterifying an acyl-group to the sn-2 position of the glycerol backbone. PA is then transferred to the inner mitochondrial membrane to continue cardiolipin synthesis. Fourth, magnesium-dependent phosphatidate cytidylyltransferase catalyzes the conversion of PA into CDP-diacylglycerol. Fifth, CDP-diacylglycerol--glycerol-3-phosphate 3-phosphatidyltransferase synthesizes phosphatidylglycerophosphate (PGP). Sixth, phosphatidylglycerophosphatase and protein-tyrosine phosphatase dephosphorylates PGP to form phosphatidylglycerol (PG). Last, cardiolipin synthase catalyzes the synthesis of cardiolipin by transferring a phosphatidyl group from a second CDP-diacylglycerol to PG. It requires a divalent metal cation cofactor.

## References
PMID 16678169, PMID 21173190, PMID 22409430, PMID 16460752, PMID 24549054, PMID 7772607, PMID 14702039, PMID 17974005